Lactobacillus oeni DSM 19972 (Tjmoutinho/Lactobacillus): Fructose and mannose metabolism
Organism: Liquorilactobacillus oeni DSM 19972
9 reactions and 9 genes.
The model file names no subsystems; reactions are grouped by the subsystem or pathway that their identifiers have in BiGG, VMH, KEGG or MetaCyc, so a group may be only a fragment of its pathway.

1. rxn02313 (rxn02313_c), EC 1.1.1.-
   NADPH + H+ + L-Sorbose 1P <-> NADP + Sorbitol 6-phosphate  (cytosol)
   Genes: 1423777_._3_._peg_._1060

2. D-sorbitol-6-phosphate:NAD 2-oxidoreductase (rxn03886_c), EC 1.1.1.140
   NAD + Sorbitol 6-phosphate <-> NADH + H+ + D-fructose-6-phosphate  (cytosol)
   Genes: (1423777_._3_._peg_._1058 or 1423777_._3_._peg_._364) or (1423777_._3_._peg_._1058 or 1423777_._3_._peg_._364)

3. ATP:6-deoxy-L-galactose 1-phosphotransferase (rxn02262_c), EC 2.7.1.52
   ATP + L-Fucose <-> ADP + H+ + L-Fucose 1-phosphate  (cytosol)
   Genes: 1423777_._3_._peg_._529

4. ATP:D-fructose 1-phosphotransferase (rxn00627_c), EC 2.7.1.3
   ATP + D-Fructose <-> ADP + H+ + D-fructose-1-phosphate  (cytosol)
   Genes: 1423777_._3_._peg_._412

5. ATP:D-fructose-1-phosphate 6-phosphotransferase (rxn01492_c), EC 2.7.1.56
   ATP + D-fructose-1-phosphate <-> ADP + H+ + D-fructose-1,6-bisphosphate  (cytosol)
   Genes: 1423777_._3_._peg_._529

6. D-Fructose 1-phosphate D-glyceraldehyde-3-phosphate-lyase (rxn01870_c), EC 4.1.2.13
   D-fructose-1-phosphate <-> Glycerone-phosphate + D-Glyceraldehyde  (cytosol)
   Genes: 1423777_._3_._peg_._107

7. L-Rhamnulose-1-phosphate lactaldehyde-lyase (rxn01621_c), EC 4.1.2.19
   L-Rhamnulose 1-phosphate <-> Glycerone-phosphate + L-Lactaldehyde  (cytosol)
   Genes: 1423777_._3_._peg_._840

8. ATP:D-glyceraldehyde 3-phosphotransferase (rxn00780_c), EC 2.7.1.28
   ATP + D-Glyceraldehyde <-> ADP + H+ + Glyceraldehyde3-phosphate  (cytosol)
   Genes: 1423777_._3_._peg_._355

9. D-Mannose 6-phosphate 1,6-phosphomutase (rxn01329_c), EC 5.4.2.8
   D-mannose-6-phosphate <-> D-Mannose1-phosphate  (cytosol)
   Genes: 1423777_._3_._peg_._2024